Chloroalkane and chloroalkene degradation in Zobellia galactanivorans (strain DSM 12802 / CIP 106680 / NCIMB 13871 / Dsij)
Subsystem of Path2Models BMID000000140290, a genome-scale metabolic model of Zobellia galactanivorans (strain DSM 12802 / CIP 106680 / NCIMB 13871 / Dsij). It holds 6 reactions and 3 genes.
The model assigns no subsystems; reactions are grouped by the KEGG pathway of their KEGG reaction, so a group may be only a fragment of its pathway. Arrows are two-way because the pipeline did not curate directions.

reaction | equation | compartment | EC | gene rule | PMID
MNXR15972_i: trans-3-Chloro-2-propene-1-ol:NAD+ oxidoreductase | H(+) + NADH(2-) + trans-3-Chloroallyl aldehyde <=> 3-chloroprop-2-en-1-ol + NAD(+) | intracellular | 1.1.1.1 | zobellia_4674 | -
MNXR15973_i: cis-3-chloro-2-propene-1-ol:NAD+ oxidoreductase | H(+) + NADH(2-) + cis-3-Chloroallyl aldehyde <=> cis-3-chloroprop-2-en-1-ol + NAD(+) | intracellular | 1.1.1.1 | zobellia_4674 | -
MNXR16009_i: Chloroacetaldehyde:NAD+ oxidoreductase | 2 H(+) + NADH(2-) + chloroacetate <=> chloroacetaldehyde + H2O + NAD(+) | intracellular | 1.2.1.-, 1.2.1.3 | zobellia_2757 | -
MNXR15975_i: R05237 | H2O + trans-3-Chloroallyl aldehyde <=> 2 H(+) + 3-chloroacrylate | intracellular | 1.2.1.3 | zobellia_2757 | -
MNXR59811_i: R05238 | H2O + cis-3-Chloroallyl aldehyde <=> 2 H(+) + cis-3-Chloroacrylic acid | intracellular | 1.2.1.3 | zobellia_2757 | -
MNXR9912_i: Chloroacetic acid halidohydrolase | H(+) + glycolate + Cl(-) <=> chloroacetate + H2O | intracellular | 3.8.1.10, 3.8.1.2, 3.8.1.3, 3.8.1.9 | zobellia_4183 | -